KG4_re.fbamodel (YunliEricHsieh/IMIC): Arginine and proline metabolism
Organism: an organism or community that the file does not name
19 reactions and 20 genes.
The model file names no subsystems; reactions are grouped by the subsystem or pathway that their identifiers have in BiGG, VMH, KEGG or MetaCyc, so a group may be only a fragment of its pathway.

1. N2-Acetyl-L-ornithine:2-oxoglutarate aminotransferase (rxn01637_c0), EC 2.6.1.11
   2-Oxoglutarate + N-Acetylornithine <=> L-Glutamate + 2-Acetamido-5-oxopentanoate  (cytosol)
   Genes: gene-HLX46_RS13705 or gene-HLX46_RS09775

2. ATP:L-glutamate 5-phosphotransferase (rxn00179_c0), EC 2.7.2.11
   ATP + L-Glutamate => ADP + L-Glutamyl 5-phosphate  (cytosol)
   Genes: gene-HLX46_RS03475

3. L-glutamate-5-semialdehyde:NADP+ 5-oxidoreductase (phosphorylating) (rxn02373_c0), EC 1.2.1.41
   NADPH + H+ + L-Glutamyl 5-phosphate => NADP + Phosphate + L-Glutamate5-semialdehyde  (cytosol)
   Genes: gene-HLX46_RS14000

4. L-glutamate 5-semialdehyde dehydratase (spontaneous) (rxn02374_c0)
   L-Glutamate5-semialdehyde => H2O + H+ + 1-Pyrroline-5-carboxylate  (cytosol)

5. Proline dehydrogenase (rxn09188_c0), EC 1.5.99.8
   FAD + L-Proline <=> FADH2 + 1-Pyrroline-5-carboxylate  (cytosol)
   Genes: gene-HLX46_RS00230

6. L-Proline:NADP+ 5-oxidoreductase (rxn00931_c0), EC 1.5.1.2
   NADP + L-Proline <=> NADPH + 2 H+ + 1-Pyrroline-5-carboxylate  (cytosol)
   Genes: gene-HLX46_RS00945

7. L-Proline:NAD+ 5-oxidoreductase (rxn00929_c0), EC 1.5.1.2
   NAD + L-Proline <=> NADH + 2 H+ + 1-Pyrroline-5-carboxylate  (cytosol)
   Genes: gene-HLX46_RS00945

8. L-Glutamate 5-semialdehyde:NAD+ oxidoreductase (rxn00183_c0), EC 1.2.1.88, 1.5.1.12
   H2O + NAD + L-Glutamate5-semialdehyde => NADH + L-Glutamate + 2 H+  (cytosol)
   Genes: gene-HLX46_RS00230

9. Acetyl-CoA:L-glutamate N-acetyltransferase (rxn00192_c0), EC 2.3.1.1
   Acetyl-CoA + L-Glutamate => CoA + H+ + N-Acetyl-L-glutamate  (cytosol)
   Genes: gene-HLX46_RS09765

10. N2-Acetyl-L-ornithine:L-glutamate N-acetyltransferase (rxn01636_c0), EC 2.3.1.35
   L-Glutamate + N-Acetylornithine <=> Ornithine + N-Acetyl-L-glutamate  (cytosol)
   Genes: gene-HLX46_RS09765

11. L-ornithine ammonia-lyase (cyclizing; L-proline-forming) (rxn00471_c0), EC 4.3.1.12
   Ornithine => NH3 + L-Proline  (cytosol)
   Genes: gene-HLX46_RS14380 and gene-HLX46_RS05005 and gene-HLX46_RS06965 and gene-HLX46_RS05500

12. Carbamoyl-phosphate:L-ornithine carbamoyltransferase (rxn01019_c0), EC 2.1.3.3
   Ornithine + Carbamoylphosphate => Phosphate + H+ + Citrulline  (cytosol)
   Genes: gene-HLX46_RS09780 and gene-HLX46_RS13700

13. ATP:N-acetyl-L-glutamate 5-phosphotransferase (rxn01917_c0), EC 2.7.2.8
   ATP + N-Acetyl-L-glutamate <=> ADP + n-acetylglutamyl-phosphate  (cytosol)
   Genes: gene-HLX46_RS09770

14. N-acetyl-L-glutamate-5-semialdehyde:NADP+ 5-oxidoreductase (phosphrylating) (rxn02465_c0), EC 1.2.1.38
   NADPH + H+ + n-acetylglutamyl-phosphate => NADP + Phosphate + 2-Acetamido-5-oxopentanoate  (cytosol)
   Genes: gene-HLX46_RS09760

15. 4-Guanidinobutanamide amidohydrolase (rxn02275_c0), EC 3.5.1.4
   H2O + 4-Guanidinobutanamide => NH3 + 4-Guanidinobutanoate  (cytosol)
   Genes: gene-HLX46_RS00195

16. 4-Guanidinobutanoate amidinohydrolase (rxn01462_c0), EC 3.5.3.7
   H2O + 4-Guanidinobutanoate <=> Urea + GABA  (cytosol)
   Genes: gene-HLX46_RS09945

17. 4-Aminobutyraldehyde:NAD+ oxidoreductase (rxn01459_c0), EC 1.2.1.3
   H2O + NADP + 4-Aminobutanal => NADPH + 2 H+ + GABA  (cytosol)
   Genes: gene-HLX46_RS08810 and gene-HLX46_RS00205

18. 4-aminobutanal:NAD+ 1-oxidoreductase (rxn01851_c0), EC 1.2.1.3, 1.2.1.19, 1.2.1.-
   H2O + NAD + 4-Aminobutanal => NADH + 2 H+ + GABA  (cytosol)
   Genes: gene-HLX46_RS08810 and gene-HLX46_RS00205

19. Urea-1-carboxylate amidohydrolase (rxn00002_c0), EC 3.5.1.54
   H2O + 3 H+ + Allophanate => 2 CO2 + 2 NH3  (cytosol)
   Genes: gene-HLX46_RS06865